A KEGG organism pathway
Organism: Brachybacterium sp. GU-2 (Prokaryotes > Bacteria > Actinomycetota > Brachybacterium)
The steps and any description are KEGG's general ones. This genome's genes are matched to them by orthology.

[Reaction sequence 1 (genes listed for only part of it)]
1) D-Glucose 1-phosphate => ADP-glucose. Reaction R00948. No gene is listed for this step.
2) ADP-glucose => Amylose. Reaction R02421. No gene is listed for this step.
3) Amylose <=> Starch (R02110, EC 2.4.1.18). Catalysed by 1,4-alpha-glucan branching enzyme: glgB (RBL05_08225).
4) Starch => Maltodextrin. Starch + n H2O <=> (n+1) Maltodextrin (R11261, EC 3.2.1.68). Catalysed by isoamylase: glgX (RBL05_05015).
5) Maltodextrin <=> 1-alpha-D-[(1->4)-alpha-D-Glucosyl](n-1)-alpha-D-glucopyranoside (R01824, EC 5.4.99.15). Catalysed by (1->4)-alpha-D-glucan 1-alpha-D-glucosylmutase: treY (RBL05_05010).
6) 1-alpha-D-[(1->4)-alpha-D-Glucosyl](n-1)-alpha-D-glucopyranoside => alpha,alpha-Trehalose. Reaction R11256. No gene is listed for this step.

[Reaction sequence 2]
1) Starch => D-Glucose 1-phosphate. Starch + Orthophosphate <=> Amylose + D-Glucose 1-phosphate (R02111, EC 2.4.1.1). Catalysed by glycogen phosphorylase: glgP (RBL05_03325).
2) D-Glucose 1-phosphate <=> D-Glucose 6-phosphate (R08639, EC 5.4.2.2). Catalysed by phosphoglucomutase: pgm (RBL05_01170).

[Further reactions]
  D-Glucose 1-phosphate => UDP-glucose. UTP + D-Glucose 1-phosphate <=> Diphosphate + UDP-glucose (R00289, EC 2.7.7.9). Catalysed by UTP--glucose-1-phosphate uridylyltransferase: RBL05_07385.
  D-Glucose => D-Glucose 6-phosphate. ATP + D-Glucose <=> ADP + D-Glucose 6-phosphate (R00299, EC 2.7.1.2). Catalysed by glucokinase: RBL05_05345.
  D-Glucose 6-phosphate <=> D-Fructose 6-phosphate (R00771, EC 5.3.1.9). Catalysed by glucose-6-phosphate isomerase: pgi (RBL05_03025).
  D-Glucose 1-phosphate + ADP-glucose => alpha-Maltose 1-phosphate. ADP-glucose + D-Glucose 1-phosphate <=> ADP + alpha-Maltose 1-phosphate (R11530, EC 2.4.1.342). Catalysed by alpha-maltose-1-phosphate synthase: glgA (RBL05_06410).
  Cellobiose => D-Glucose. Cellobiose + H2O <=> 2 D-Glucose (R00306, EC 3.2.1.21). Catalysed by beta-glucosidase: RBL05_09720.
  6-Phospho-beta-D-glucosyl-(1,4)-D-glucose => D-Glucose 6-phosphate + D-Glucose. 6-Phospho-beta-D-glucosyl-(1,4)-D-glucose + H2O <=> D-Glucose + D-Glucose 6-phosphate (R00839, EC 3.2.1.86). Catalysed by 6-phospho-beta-glucosidase: RBL05_15170.
  Cellodextrin => Cellobiose + D-Glucose. Cellodextrin + (n-2) H2O <=> (n-2) D-Glucose + Cellobiose (R02887, EC 3.2.1.21). Catalysed by beta-glucosidase: RBL05_09720.
  Starch <=> Dextrin + Maltose (R02112, EC 3.2.1.1). Catalysed by maltose alpha-D-glucosyltransferase / alpha-amylase: treS (RBL05_01310).
  Maltose => D-Glucose. Maltose + H2O <=> 2 D-Glucose (R00028, EC 3.2.1.20). Catalysed by alpha-glucosidase: RBL05_11070.
  Maltose <=> alpha,alpha-Trehalose (R01557, EC 5.4.99.16). Catalysed by maltose alpha-D-glucosyltransferase / alpha-amylase: treS.
  Maltodextrin => Maltose. Maltodextrin + H2O <=> Maltose (R11262, EC 3.2.1.1). Catalysed by maltose alpha-D-glucosyltransferase / alpha-amylase: treS.
  Sucrose => D-Glucose + D-Fructose. Sucrose + H2O <=> D-Fructose + D-Glucose (R00801, EC 3.2.1.20). Catalysed by alpha-glucosidase: RBL05_11070.
  beta-D-Glucoside => D-Glucose. beta-D-Glucoside + H2O <=> D-Glucose + ROH (R03527, EC 3.2.1.21). Catalysed by beta-glucosidase: RBL05_09720.

The pathway described above: Starch and sucrose metabolism - Brachybacterium sp. GU-2
KEGG pathway brac00500
Class: Metabolism > Carbohydrate metabolism
